One subsystem of EMBL GEMs Selenomonas bovis DSM 23594, a genome-scale metabolic model of Selenomonas bovis DSM 23594: 16 reactions and 14 genes.
The model file names no subsystems; reactions are grouped by the subsystem or pathway that their identifiers have in BiGG, VMH, KEGG or MetaCyc, so a group may be only a fragment of its pathway.

reaction | equation | compartment | EC | gene rule | PMID
Acetolactate synthase | H+ + 2 Pyruvate → (S)-2-Acetolactate + CO2 | cytosol | 2.2.1.6 | (WP_019542241.1 and WP_026327764.1) or (WP_019542259.1 and WP_019542747.1) or (WP_019542746.1 and WP_026327764.1) | -
Ketol-acid reductoisomerase (2,3-dihydroxy-3-methylbutanoate) | (R)-2,3-Dihydroxy-3-methylbutanoate + NADP+ ⇌ (S)-2-Acetolactate + H+ + NADPH | cytosol | 1.1.1.86 | WP_019542020.1 | -
Dihydroxy-acid dehydratase (2,3-dihydroxy-3-methylbutanoate) | (R)-2,3-Dihydroxy-3-methylbutanoate → 3-Methyl-2-oxobutanoate + H2O | cytosol | 4.2.1.9 | WP_019541732.1 | -
2-isopropylmalate synthase | 3-Methyl-2-oxobutanoate + Acetyl-CoA + H2O → 3-Carboxy-3-hydroxy-4-methylpentanoate + CoA + H+ | cytosol | 2.3.3.13 | WP_019541624.1 | -
2-isopropylmalate hydratase | 2-Isopropylmaleate + H2O ⇌ 3-Carboxy-3-hydroxy-4-methylpentanoate | cytosol | 4.2.1.33 | WP_019542018.1 and WP_019542019.1 | -
Valine transaminase | 2-Oxoglutarate + L-Valine ⇌ 3-Methyl-2-oxobutanoate + L-Glutamate | cytosol | 2.6.1.6 | WP_019543147.1 | -
Isoleucine transaminase | 2-Oxoglutarate + L-Isoleucine ⇌ (S)-3-Methyl-2-oxopentanoate + L-Glutamate | cytosol | 2.6.1.42 | WP_019543147.1 | -
Leucine transaminase | 2-Oxoglutarate + L-Leucine ⇌ 4-Methyl-2-oxopentanoate + L-Glutamate | cytosol | 2.6.1.67 | WP_019543147.1 | -
Leucine transaminase (irreversible) | 4-Methyl-2-oxopentanoate + L-Glutamate → 2-Oxoglutarate + L-Leucine | cytosol | 2.6.1.67 | WP_019543150.1 | -
3-isopropylmalate dehydrogenase | 3-Carboxy-2-hydroxy-4-methylpentanoate + NAD+ → 3-Carboxy-4-methyl-2-oxopentanoate + H+ + NADH | cytosol | 1.1.1.85 | WP_019542017.1 | -
2-Oxo-4-methyl-3-carboxypentanoate decarboxylation | 3-Carboxy-4-methyl-2-oxopentanoate + H+ → 4-Methyl-2-oxopentanoate + CO2 | cytosol | 1.1.1.85 | WP_019542017.1 (can also be spontaneous) | -
3-isopropylmalate dehydratase | 3-Carboxy-2-hydroxy-4-methylpentanoate ⇌ 2-Isopropylmaleate + H2O | cytosol | 4.2.1.33 | WP_019542018.1 and WP_019542019.1 | -
L-threonine deaminase | L-Threonine → 2-Oxobutanoate + Ammonium | cytosol | 4.3.1.19 | WP_019543051.1 | -
2-aceto-2-hydroxybutanoate synthase | 2-Oxobutanoate + H+ + Pyruvate → (S)-2-Aceto-2-hydroxybutanoate + CO2 | cytosol | 2.2.1.6 | (WP_019542241.1 and WP_026327764.1) or (WP_019542746.1 and WP_026327764.1) | -
Ketol-acid reductoisomerase (2-Acetolactate) | (S)-2-Aceto-2-hydroxybutanoate + H+ + NADPH ⇌ (R)-2,3-Dihydroxy-3-methylpentanoate + NADP+ | cytosol | 1.1.1.86 | WP_019542020.1 | -
Dihydroxy-acid dehydratase (2,3-dihydroxy-3-methylpentanoate) | (R)-2,3-Dihydroxy-3-methylpentanoate → (S)-3-Methyl-2-oxopentanoate + H2O | cytosol | 4.2.1.9 | WP_019541732.1 | -

Genes: WP_019542241.1, WP_026327764.1, WP_019542746.1, WP_019542259.1, WP_019542747.1, WP_019541732.1, WP_019543147.1, WP_019542017.1, WP_019542018.1, WP_019542019.1, WP_019541624.1, WP_019542020.1, WP_019543150.1, WP_019543051.1

Subsystem: Valine, leucine, and isoleucine metabolism